ubiquinol-10 biosynthesis (prokaryotic) in an organism or community that the file does not name
Subsystem of C_beijerinckii_791 (DriesClose/Validation-PaRMMoSaHN), a genome-scale metabolic model of an organism or community that the file does not name. It holds 4 reactions and 1 gene.

1. rxn03391 (rxn03391_c0), EC 2.1.1.201
   S-Adenosyl-L-methionine + 2-Hexaprenyl-6-methoxy-1,4-benzoquinone => H+ + S-Adenosyl-homocysteine + 2-Hexaprenyl-3-methyl-6-methoxy-1,4-benzoquinone  (cytosol)
   Genes: HFBJIN_15395

2. rxn03397_c0, EC 2.1.1.201
   S-Adenosyl-L-methionine + 2-Octaprenyl-6-methoxy-1,4-benzoquinone => H+ + S-Adenosyl-homocysteine + 2-Octaprenyl-3-methyl-6-methoxy-1,4-benzoquinone  (cytosol)
   Genes: HFBJIN_15395

3. 2-Octaprenyl-6-methoxy-benzoquinol methylase (rxn09039_c0), EC 2.1.1.201
   S-Adenosyl-L-methionine + 2-Octaprenyl-6-methoxy-1,4-benzoquinol => H+ + S-Adenosyl-homocysteine + 2-Octaprenyl3-methyl-6-methoxy- 1,4-benzoquinol  (cytosol)
   Genes: HFBJIN_15395

4. R08774 (rxn15783_c0), EC 2.1.1.201
   S-Adenosyl-L-methionine + 2-Polyprenyl-6-methoxy-1,4-benzoquinone => H+ + S-Adenosyl-homocysteine + 2-Polyprenyl-3-methyl-6-methoxy-1,4-benzoquinone  (cytosol)
   Genes: HFBJIN_15395